One subsystem of Magnetospirillum_magneticum_AMB (FreilichLab/Supplementary_methanogenesis), a genome-scale metabolic model of Paramagnetospirillum magneticum: 12 reactions and 10 genes.
The model file names no subsystems; reactions are grouped by the subsystem or pathway that their identifiers have in BiGG, VMH, KEGG or MetaCyc, so a group may be only a fragment of its pathway.

1. CoA:apo-[acyl-carrier-protein] pantetheinephosphotransferase, EC 2.7.8.-, 2.7.8.7
   CoA + 19 H2O + apo-ACP ⇌ 50 H+ + ACP + 11 CO2 + Phosphate + 2 NH3 + Adenosine 3-5-bisphosphate  (cytosol_0)
   Genes: fig_6666666_883286_peg_2801

2. 2,3-Dihydroxy-3-methylbutanoate:NADP+ oxidoreductase (isomerizing), EC 1.1.1.86
   NADPH + H+ + ALCTT → NADP + 2,3-Dihydroxy-isovalerate  (cytosol_0)

3. 2,3-Dihydroxy-3-methylbutanoate hydro-lyase, EC 4.2.1.9
   2,3-Dihydroxy-isovalerate → 3-Methyl-2-oxobutanoate + H2O  (cytosol_0)
   Genes: fig_6666666_883286_peg_2688

4. 5 10 Methylenetetrahydrofolate 3 methyl 2 oxobutanoate hydroxymethyltransferase, EC 2.1.2.11
   3-Methyl-2-oxobutanoate + H2O + 5-10-Methylenetetrahydrofolate ⇌ 2-Dehydropantoate + Tetrahydrofolate  (cytosol_0)
   Genes: fig_6666666_883286_peg_105 or fig_6666666_883286_peg_4607

5. Pantoate NADP plus 2 oxidoreductase, EC 1.1.1.169
   Pantoate + NADP ⇌ NADPH + 2-Dehydropantoate + H+  (cytosol_0)
   Genes: fig_6666666_883286_peg_2090

6. ATP:pantothenate 4'-phosphotransferase, EC 2.7.1.33
   PAN + ATP ⇌ ADP + H+ + 4-phosphopantothenate  (cytosol_0)
   Genes: fig_6666666_883286_peg_2926

7. 4 Phosphopantothenate L cysteine ligase, EC 6.3.2.5, 6.3.2.51
   L-Cysteine + 4-phosphopantothenate + ATP → (R)-4'-Phosphopantothenoyl-L-cysteine + 2 H+ + AMP + PPi  (cytosol_0)
   Genes: fig_6666666_883286_peg_209

8. N-[(R)-4'-Phosphopantothenoyl]-L-cysteine carboxy-lyase, EC 4.1.1.36
   (R)-4'-Phosphopantothenoyl-L-cysteine + H+ → Phosphopantetheine + CO2  (cytosol_0)
   Genes: fig_6666666_883286_peg_209

9. ATP:pantetheine-4'-phosphate adenylyltransferase, EC 2.7.7.3
   ATP + Phosphopantetheine ⇌ PPi + Dephospho-CoA  (cytosol_0)
   Genes: fig_6666666_883286_peg_126 or fig_6666666_883286_peg_2532

10. ATP:dephospho-CoA 3'-phosphotransferase, EC 2.7.1.24
   ATP + Dephospho-CoA → ADP + H+ + CoA  (cytosol_0)
   Genes: fig_6666666_883286_peg_4791

11. 4 Phosphopantothenate L cysteine ligase, EC 6.3.2.5
   L-Cysteine + 4-phosphopantothenate + CTP → CMP + (R)-4'-Phosphopantothenoyl-L-cysteine + 2 H+ + PPi  (cytosol_0)
   Genes: fig_6666666_883286_peg_209

12. Reaction Added from: gene association: original name:pyruvate:pyruvate acetaldehydetransferase (decarboxylating) added from:Magnetospirillum_SEED_model, EC 2.2.1.6
   ALCTT + CO2 → 2 Pyruvate + H+  (cytosol_0)

Genes: fig_6666666_883286_peg_105, fig_6666666_883286_peg_4607, fig_6666666_883286_peg_126, fig_6666666_883286_peg_2532, fig_6666666_883286_peg_2688, fig_6666666_883286_peg_209, fig_6666666_883286_peg_4791, fig_6666666_883286_peg_2801, fig_6666666_883286_peg_2090, fig_6666666_883286_peg_2926

Subsystem: Pantothenate and CoA biosynthesis